De Novo Triacylglycerol Biosynthesis TG(18:3(9Z,12Z,15Z)/24:1(15Z)/22:5(7Z,10Z,13Z,16Z,19Z)) (SMP0157909, PW159578)

Organism: Bos taurus
Category: Metabolite Pathway / Metabolic
Propagated by homology from SMP0025704

Summary:
A triglyceride (TG, triacylglycerol, TAG, or triacylglyceride) is an ester derived from glycerol and three fatty acids. Triglycerides are the main constituents of body fat in humans and other animals, as well as vegetable fat. They are also present in the blood to enable the bidirectional transference of adipose fat and blood glucose from the liver, and are a major component of human skin oils. (Wikipedia) De novo biosynthesis of triglycerides is also known as the phosphatidic acid pathway, and it is mainly associated with the liver and adipose tissue. All membrane-localized enzymes are coloured dark green in the image. First, dihydroxyacetone phosphate (or glycerone phosphate) from glycolysis is used by the cytosolic enzyme glycerol-3-phosphate dehydrogenase [NAD(+)] to synthesize sn-glycerol 3-phosphate. Second, the mitochondrial outer membrane enzyme glycerol-3-phosphate acyltransferase esterifies an acyl-group to the sn-1 position of sn-glycerol 3-phosphate to form 1-acyl-sn-glycerol 3-phosphate (lysophosphatidic acid or LPA). The next three steps are localized to the endoplasmic reticulum membrane. The enzyme 1-acyl-sn-glycerol-3-phosphate acyltransferase converts LPA into phosphatidic acid (1,2-diacyl-sn-glycerol 3-phosphate) by esterifying an acyl-group to the sn-2 position of the glycerol backbone. Next, magnesium-dependent phosphatidate phosphatase catalyzes the conversion of phosphatidic acid into diacylglycerol. Last, the enzyme diacylglycerol O-acyltransferase synthesizes triacylglycerol from diacylglycerol and a fatty acyl-CoA.

Reactions among these elements:
1. Dihydroxyacetone phosphate + NADH => Glycerol 3-phosphate + NAD; enzyme: Glycerol-3-phosphate dehydrogenase [NAD(+)], cytoplasmic (GPD1)
2. α-Linolenoyl-CoA + Glycerol 3-phosphate => Coenzyme A + LysoPA(18:3(9Z,12Z,15Z)/0:0); enzyme: Glycerol-3-phosphate acyltransferase (GNPAT)
3. LysoPA(18:3(9Z,12Z,15Z)/0:0) + Nervonoyl-CoA => Coenzyme A + PA(18:3(9Z,12Z,15Z)/24:1(15Z)); enzyme: 1-Acyl-sn-glycerol-3-phosphate acyltransferase (AGPAT1)
4. PA(18:3(9Z,12Z,15Z)/24:1(15Z)) + Water => DG(18:3(9Z,12Z,15Z)/24:1(15Z)/0:0) + Phosphate; enzyme: Phosphatidate phosphatase
5. DG(18:3(9Z,12Z,15Z)/24:1(15Z)/0:0) + Clupanodonoyl-CoA => TG(18:3(9Z,12Z,15Z)/24:1(15Z)/22:5(7Z,10Z,13Z,16Z,19Z)) + Coenzyme A; enzyme: Diacylglycerol O-acyltransferase

Proteins:
Glycerol-3-phosphate dehydrogenase [NAD(+)], cytoplasmic (GPD1, Q5EA88)

Metabolites:
Clupanodonoyl-CoA; Coenzyme A; DG(18:3(9Z,12Z,15Z)/24:1(15Z)/0:0); Dihydroxyacetone phosphate; Glycerol 3-phosphate; Hydrogen Ion; LysoPA(18:3(9Z,12Z,15Z)/0:0); NAD; NADH; Nervonoyl-CoA; PA(18:3(9Z,12Z,15Z)/24:1(15Z)); Phosphate; TG(18:3(9Z,12Z,15Z)/24:1(15Z)/22:5(7Z,10Z,13Z,16Z,19Z)); Water; α-Linolenoyl-CoA

References:
PMID 16305752, PMID 16276094, PMID 11860120, PMID 19393038, PMID 11827942, PMID 12077321